One subsystem of AGORA2 Staphylococcus aureus VH221, a genome-scale metabolic model of Staphylococcus aureus VH221, version 2.01: 33 reactions and 26 genes.

1. (S)-2-methylbutanoyl-CoA:enzyme N6-(dihydrolipoyl)lysine S-(2-methylbutanoyl)transferase, EC 2.3.1.168
   2-methylbutanoyl-CoA(4-) + dihydrolipoamide ⇌ S-(2-Methylbutanoyl)-dihydrolipoamide + Coenzyme A  (cytosol)
   Genes: G351_RS0102835

2. 3-methylbutanoyl-CoA:enzyme N6-(dihydrolipoyl)lysine, EC 2.3.1.168
   dihydrolipoamide + Isovaleryl-CoA ⇌ S-(2-Methylbutanoyl)-dihydrolipoamide + Coenzyme A  (cytosol)
   Genes: G351_RS0102835

3. LPAMMBT2, EC 1.2.4.4
   2-Methyl-1-hydroxybutyl-TPP + lipoamide ⇌ S-(2-Methylbutanoyl)-dihydrolipoamide + Thiamine diphosphate  (cytosol)
   Genes: G351_RS0102840 and G351_RS0102845

4. Branched-chain alpha-keto acid dehydrogenase, E1 component, beta subunit (EC 1.2.4.4)
   3-methyl-2-oxobutanoate + proton + Thiamine diphosphate → 2-Methyl-1-hydroxypropyl-TPP + Carbon dioxide  (cytosol)
   Genes: G351_RS0102845 and G351_RS0102840

5. LPAMMPT, EC 1.2.4.4
   2-Methyl-1-hydroxypropyl-TPP + lipoamide ⇌ S-(2-Methylpropanoyl)-dihydrolipoamide + Thiamine diphosphate  (cytosol)
   Genes: G351_RS0102840 and G351_RS0102845

6. 2-methylpropanoyl-coa[c]:enzyme N6-(dihydrolipoyl)lysine, EC 2.3.1.168
   dihydrolipoamide + isobutyryl-CoA(4-) ⇌ S-(2-Methylpropanoyl)-dihydrolipoamide + Coenzyme A  (cytosol)
   Genes: G351_RS0102835

7. 3 methyl 2 oxopentanoate decarboxylase, EC 1.2.4.4
   3-methyl-2-oxopentanoate + proton + Thiamine diphosphate → 2-Methyl-1-hydroxybutyl-TPP + Carbon dioxide  (cytosol)
   Genes: G351_RS0102840 and G351_RS0102845

8. 4-methyl-2-oxopentanoate decarboxylase, EC 1.2.4.4
   4-methyl-2-oxopentanoate + proton + Thiamine diphosphate → 3-Methyl-1-hydroxybutyl-TPP + Carbon dioxide  (cytosol)
   Genes: G351_RS0102845 and G351_RS0102840

9. LPAMMBT, EC 1.2.4.4
   3-Methyl-1-hydroxybutyl-TPP + lipoamide ⇌ S-(3-Methylbutanoyl)-dihydrolipoamide + Thiamine diphosphate  (cytosol)
   Genes: G351_RS0102845 and G351_RS0102840

10. (S)-2-Aceto-2-hydroxybutanoate pyruvate-lyase (carboxylating), EC 2.2.1.6
   2-Oxobutanoate + Hydroxy ethyl Thiamin diphosphate ⇌ (S)-2-Aceto-2-hydroxybutanoate + Thiamine diphosphate  (cytosol)
   Genes: 1278074.4.1216_7.peg or 1278074.4.1217_6.peg

11. (S)-2-Aceto-2-hydroxybutanoate isomerase, EC 1.1.1.86, 5.4.99.3
   (S)-2-Aceto-2-hydroxybutanoate ⇌ (R)-3-Hydroxy-3-methyl-2-oxopentanoate  (cytosol)
   Genes: G351_RS0106630

12. (R)-2,3-Dihydroxy-3-methylpentanoate:NADP+ oxidoreductase, EC 1.1.1.86
   (R)-2,3-Dihydroxy-3-methylpentanoate + Nicotinamide adenine dinucleotide phosphate ⇌ (R)-3-Hydroxy-3-methyl-2-oxopentanoate + proton + Nicotinamide adenine dinucleotide phosphate - reduced  (cytosol)
   Genes: G351_RS0106630

13. ketol-acid reductoisomerase (2-Acetolactate), EC 1.1.1.86
   (S)-2-Aceto-2-hydroxybutanoate + proton + Nicotinamide adenine dinucleotide phosphate - reduced ⇌ (R)-2,3-Dihydroxy-3-methylpentanoate + Nicotinamide adenine dinucleotide phosphate  (cytosol)
   Genes: 1278074.4.1215.peg

14. Dihydroxy-acid dehydratase (2,3-dihydroxy-3-methylpentanoate), EC 4.2.1.9
   (R)-2,3-Dihydroxy-3-methylpentanoate → 3-methyl-2-oxopentanoate + Water  (cytosol)
   Genes: 1278074.4.1218.peg

15. Isoleucine Transaminase, EC 2.6.1.42
   2-Oxoglutarate + L-isoleucine ⇌ 3-methyl-2-oxopentanoate + L-glutamate  (cytosol)
   Genes: 1278074.4.666_18.peg

16. Leucine Transaminase, EC 2.6.1.42, 2.6.1.6, 2.6.1.67
   2-Oxoglutarate + L-leucine ⇌ 4-methyl-2-oxopentanoate + L-glutamate  (cytosol)
   Genes: 1278074.4.666_18.peg

17. Valine Transaminase, EC 2.6.1.42, 2.6.1.6
   2-Oxoglutarate + L-valine ⇌ 3-methyl-2-oxobutanoate + L-glutamate  (cytosol)
   Genes: 1278074.4.666_18.peg

18. 3-methyl-2-oxobutanoate synthase, EC 2.3.3.13, 4.1.3.12
   3-Carboxy-3-hydroxy-4-methylpentanoate + Coenzyme A + proton ⇌ 3-methyl-2-oxobutanoate + Acetyl-CoA + Water  (cytosol)
   Genes: 1278074.4.1214.peg

19. pyruvatethiamin diphosphate acetaldehydetransferase, EC 2.2.1.6
   proton + Pyruvate + Thiamine diphosphate → Carbon dioxide + Hydroxy ethyl Thiamin diphosphate  (cytosol)
   Genes: G351_RS0103955 or (G351_RS0106635 and G351_RS0106640) or G351_RS0102465 or (G351_RS0109335 and G351_RS0109340)

20. 2-Acetolactate pyruvate-lyase (carboxylating), EC 2.2.1.6
   (S)-2-Acetolactate + Thiamine diphosphate ⇌ Hydroxy ethyl Thiamin diphosphate + Pyruvate  (cytosol)
   Genes: 1278074.4.1216_7.peg or 1278074.4.1217_6.peg

21. Lipoamide synthase, EC 1.2.4.1
   S-Acetyldihydrolipoamide + Thiamine diphosphate → Hydroxy ethyl Thiamin diphosphate + lipoamide  (cytosol)
   Genes: G351_RS0109335 and G351_RS0109340

22. (S)-2-methylbutanoyl-CoA:oxygen 2,3-oxidoreductase, EC 1.3.8.1
   2 2-methylbutanoyl-CoA(4-) + O2 → 2 2-methylcrotonoyl-CoA(4-) + 2 Water  (cytosol)
   Genes: G351_RS0103890 or G351_RS0102085

23. dihydroxy-acid dehydratase (2,3-dihydroxy-3-methylbutanoate), EC 4.2.1.9
   (R)-2,3-Dihydroxy-3-methylbutanoate → 3-methyl-2-oxobutanoate + Water  (cytosol)
   Genes: 1278074.4.1218.peg

24. 3 hydroxyisobutyrate dehydrogenase, EC 1.1.1.31
   3-hydroxy-2-methylpropanoate + Nicotinamide adenine dinucleotide → 2-methyl-3-oxopropanoate + proton + Nicotinamide adenine dinucleotide - reduced  (cytosol)
   Genes: G351_RS0106525 or G351_RS0104160

25. (2R,3S)-3-methylmalate:NAD+ oxidoreductase
   D-erythro-3-Methylmalate + Nicotinamide adenine dinucleotide → 2-Oxobutanoate + Carbon dioxide + Nicotinamide adenine dinucleotide - reduced  (cytosol)
   Genes: 1278074.4.1213.peg

26. 3-isopropylmalate dehydrogenase (EC 1.1.1.85)
   3-Carboxy-2-hydroxy-4-methylpentanoate + Nicotinamide adenine dinucleotide ⇌ 3-Carboxy-4-methyl-2-oxopentanoate + proton + Nicotinamide adenine dinucleotide - reduced  (cytosol)
   Genes: 1278074.4.1213.peg

27. 2-Oxo-4-methyl-3-carboxypentanoate decarboxylation, EC 1.1.1.85
   3-Carboxy-4-methyl-2-oxopentanoate + proton → 4-methyl-2-oxopentanoate + Carbon dioxide  (cytosol)

28. 3-isopropylmalate dehydratase, EC 4.2.1.33
   3-Carboxy-2-hydroxy-4-methylpentanoate ⇌ 2-Isopropylmaleate + Water  (cytosol)
   Genes: 1278074.4.1211_16.peg or 1278074.4.1212_15.peg

29. 2-isopropylmalate hydratase, EC 4.2.1.33
   2-Isopropylmaleate + Water ⇌ 3-Carboxy-3-hydroxy-4-methylpentanoate  (cytosol)
   Genes: 1278074.4.1211_16.peg or 1278074.4.1212_15.peg

30. ketol-acid reductoisomerase (2,3-dihydroxy-3-methylbutanoate), EC 1.1.1.86
   (R)-2,3-Dihydroxy-3-methylbutanoate + Nicotinamide adenine dinucleotide phosphate ⇌ (S)-2-Acetolactate + proton + Nicotinamide adenine dinucleotide phosphate - reduced  (cytosol)
   Genes: 1278074.4.1215.peg

31. (S)-2-Acetolactate isomerase, EC 5.4.99.3, 1.1.1.86
   (S)-2-Acetolactate ⇌ 2-Oxo-3-hydroxyisovalerate  (cytosol)
   Genes: 1278074.4.1215.peg

32. ketol-acid reductoisomerase (2,3-dihydroxy-3-methylbutanoate), EC 1.1.1.86
   (R)-2,3-Dihydroxy-3-methylbutanoate + Nicotinamide adenine dinucleotide phosphate ⇌ 2-Oxo-3-hydroxyisovalerate + proton + Nicotinamide adenine dinucleotide phosphate - reduced  (cytosol)
   Genes: 1278074.4.1215.peg

33. 2-Methylacetyl-CoA thiolase, EC 2.3.1.16
   2-methylacetoacetyl-CoA(4-) + Coenzyme A → Acetyl-CoA + Propanoyl-CoA  (cytosol)
   Genes: G351_RS0104670 or G351_RS0110790 or G351_RS0104155

Genes: G351_RS0106630, G351_RS0102835, G351_RS0102845, G351_RS0102840, 1278074.4.1214.peg, 1278074.4.1216_7.peg, 1278074.4.1217_6.peg, G351_RS0103955, G351_RS0106635, G351_RS0106640, G351_RS0102465, G351_RS0109335, G351_RS0109340, G351_RS0103890, G351_RS0102085, 1278074.4.1215.peg, 1278074.4.1218.peg, G351_RS0106525, G351_RS0104160, 1278074.4.666_18.peg, 1278074.4.1213.peg, 1278074.4.1211_16.peg, 1278074.4.1212_15.peg, G351_RS0104670, G351_RS0110790, G351_RS0104155

Subsystem: Valine, leucine, and isoleucine metabolism